Reactions with no subsystem in an organism or community that the file does not name (part 1 of 6)
Subsystem of OLB12 (asaldivar93/cobra), a genome-scale metabolic model of an organism or community that the file does not name. It holds 1154 reactions and 2693 genes.

- ATP + 5-Formyltetrahydrofolate → 5,10-Methenyltetrahydrofolate + ADP + Phosphate in the cytosol. _5_FORMYL_THF_CYCLO_LIGASE_RXN, encoded by YER183C or AT5G13050 or G-7102 or EG11158.
- 5,10-Methylenetetrahydrofolate + NADP+ ⇌ 5,10-Methenyltetrahydrofolate + NADPH in the cytosol. _METHYLENETHFDEHYDROG_NADP_RXN, encoded by G-12417 or G-161 or G-3001 or G-3106 or G-6721 or HS02138 or G-55159 or EG10328.
- 5,10-Methenyltetrahydrofolate + H2O ⇌ 10-Formyltetrahydrofolate + H+ in the cytosol. _METHENYLTHFCYCLOHYDRO_RXN, encoded by G-12417 or G-161 or G-3003 or G-3106 or G-6721 or HS02138 or G-55159 or HS00858 or EG10328.
- N1-(5-Phospho-D-ribosyl)glycinamide + 10-Formyltetrahydrofolate ⇌ N2-Formyl-N1-(5-phospho-D-ribosyl)glycinamide + H+ + 5,6,7,8-Tetrahydrofolate in the cytosol. _GART_RXN, encoded by YDR408C or HS08358 or EG10799.
- ATP + N2-Formyl-N1-(5-phospho-D-ribosyl)glycinamide + L-Glutamine + H2O ⇌ H+ + L-Glutamate + ADP + Phosphate + Phosphoribosylformylglycineamidine in the cytosol. _FGAMSYN_RXN, encoded by YGR061C or HS11329 or EG10797.
- ATP + Phosphoribosylformylglycineamidine ⇌ H+ + ADP + Phosphate + 5-Aminoimidazole ribonucleotide in the cytosol. _AIRS_RXN, encoded by YGL234W or HS08358 or EG10798.
- 5-Aminoimidazole ribonucleotide + ATP + Bicarbonate → 2 H+ + 5-phosphoribosyl-5-carboxyaminoimidazole + ADP + Phosphate in the cytosol. _RXN0_742, encoded by EG10796.
- 5-phosphoribosyl-5-carboxyaminoimidazole → 5-amino-1-(5-phospho-D-ribosyl)imidazole-4-carboxylate in the cytosol. _RXN0_743, encoded by EG10793.
- ATP + 5-amino-1-(5-phospho-D-ribosyl)imidazole-4-carboxylate + 1-deoxy-1-(N6-lysino)-D-fructose → H+ + ADP + Phosphate + (S)-2-[5-Amino-1-(5-phospho-D-ribosyl)imidazole-4-carboxamido]succinate in the cytosol. _SAICARSYN_RXN, encoded by YAR015W or HS05155 or EG10791.
- (S)-2-[5-Amino-1-(5-phospho-D-ribosyl)imidazole-4-carboxamido]succinate ⇌ Fumarate + 5-Amino-1-(5-Phospho-D-ribosyl)imidazole-4-carboxamide in the cytosol. _AICARSYN_RXN, encoded by YLR359W or HS02059 or G-34506 or EG11314.
- 5-Amino-1-(5-Phospho-D-ribosyl)imidazole-4-carboxamide + 10-Formyltetrahydrofolate ⇌ 5-Formamido-1-(5-phospho-D-ribosyl)imidazole-4-carboxamide + 5,6,7,8-Tetrahydrofolate in the cytosol. _AICARTRANSFORM_RXN, encoded by YMR120C or YLR028C or HS06490 or EG10795.
- 5-Formamido-1-(5-phospho-D-ribosyl)imidazole-4-carboxamide → IMP + H2O in the cytosol. _IMPCYCLOHYDROLASE_RXN, encoded by G-11183 or YMR120C or YLR028C or HS06490 or EG10795.
- IMP + H2O + NAD+ ⇌ (9-D-Ribosylxanthine)-5'-phosphate + NADH + H+ in the cytosol. _IMP_DEHYDROG_RXN, encoded by IMPDH or HS02896 or HS11242 or EG10421.
- (9-D-Ribosylxanthine)-5'-phosphate + H2O → Xanthosine + Phosphate in the cytosol. _XMPXAN_RXN, encoded by HS01216 or HS05981.
- Xanthosine + Phosphate ⇌ Xanthine + Alpha-D-Ribose 1-phosphate in the cytosol. _XANTHOSINEPHOSPHORY_RXN, encoded by HS02151 or G85 or EG12159.
- Guanosine + Phosphate ⇌ Guanine + Alpha-D-Ribose 1-phosphate in the cytosol. _RXN0_5199, encoded by HS02151 or G-44360 or G85 or EG10222 or EG12159.
- H+ + H2O + Guanine → Ammonia + Xanthine in the cytosol. _GUANINE_DEAMINASE_RXN, encoded by HS04276 or G-17949 or G7502.
- Xanthine + NAD+ + H2O → Urate + NADH + H+ in the cytosol. _RXN0_901, encoded by G-11600 or AT4G34890 or G-10707 or HS08270 or G7487 or G7486 or G7485.
- Guanine34-in-tRNAs + 7-aminomethyl-7-deazaguanine ⇌ a 7-aminomethyl-7-deazaguanine at position 34 of a tRNA containing GUN anticodon + Guanine in the cytosol. _RXN0_1321, encoded by G12WB-2962 or EG10996.
- Deoxyguanosine + Phosphate ⇌ Guanine + 2-Deoxy-alpha-D-ribose 1-phosphate in the cytosol. _DEOXYGUANPHOSPHOR_RXN, encoded by HS02151 or EG10222.
- 2-Deoxy-alpha-D-ribose 1-phosphate → 2-Deoxy-D-ribose 5-phosphate in the cytosol. _D_PPENTOMUT_RXN, encoded by HS09924 or EG10220.
- 2-Deoxy-D-ribose 5-phosphate ⇌ Glyceraldehyde 3-phosphate + Acetaldehyde in the cytosol. _DEOXYRIBOSE_P_ALD_RXN, encoded by G-80403 or EG10221.
- Acetaldehyde + NADH + H+ ⇌ Ethanol + NAD+ in the cytosol. _ALCOHOL_DEHYDROG_RXN, encoded by HS08983 or G-8608 or G-9977 or G-11534 or G-11535 or G-11540 or G-101 or G-14976 or GIO2-535 or YOL086C or YMR303C or YMR083W or YBR145W or G18NG-9876 or STM2461 or EG10031 or G6775.
- Acetyl-CoA + NADH + H+ ⇌ Acetaldehyde + CoA + NAD+ in the cytosol. _ACETALD_DEHYDROG_RXN, encoded by G-80416 or G-101 or G-521 or G-8866 or G-9793 or GIO2-535 or STM2463 or EG10031 or M014 or G7285.
- Acetylen + H2O ⇌ Acetaldehyde in the cytosol. _R141_RXN, encoded by G-10130.
- (2R,3S)-3-(2-amino-4-oxo-3,4,7,8-tetrahydropteridin-6-yl)-2,3-dihydroxypropyl tetrahydrogen triphosphate + H2O ⇌ Acetaldehyde + 6-carboxy-5,6,7,8-tetrahydropterin + Inorganic triphosphate + 2 H+ in the cytosol. _RXN0_5507, encoded by BSU13730 or G7431.
- (4S)-4-hydroxy-2-ketopentanoate ⇌ Acetaldehyde + Pyruvate in the cytosol. _MHPELY_RXN, encoded by G-2484 or G-8863 or G-520 or G-9791 or G6205.
- 5-deoxyribulose 1-phosphate ⇌ Dihydroxyacetone phosphate + Acetaldehyde in the cytosol. _RXN_21316, encoded by G-80669 or G-80668.
- Dihydroxyacetone phosphate ⇌ Glyceraldehyde 3-phosphate in the cytosol. _TRIOSEPISOMERIZATION_RXN, encoded by G-401 or G-221 or G-199 or G-9174 or AT3G55440 or G-9939 or G-9940 or G-11104 or G-11158 or HS03441 or EG11015.
- Glyceraldehyde 3-phosphate + Phosphate + NAD+ ⇌ H+ + 3-Phospho-D-glyceroyl phosphate + NADH in the cytosol. _GAPOXNPHOSPHN_RXN, encoded by G-222 or G-200 or G-6981 or G-9865 or AT3G26650 or G-125 or G-9973 or G-10014 or G-14646 or HS03433 or HS02793 or EG10367.
- 3-Phospho-D-glyceroyl phosphate + ADP ⇌ 3-Phospho-D-glycerate + ATP in the cytosol. _PHOSGLYPHOS_RXN, encoded by G-399 or G-221 or G-201 or G-17677 or G-126 or G-10015 or HS10215 or HS02359 or EG10703.
- 3-Phospho-D-glycerate ⇌ D-Glycerate 2-phosphate in the cytosol. _3PGAREARR_RXN, encoded by G-202 or G-3786 or G-3787 or G-9857 or G-11105 or G-11106 or SYNPCC7942_0485 or EG12296.
- 3-Phospho-D-glycerate ⇌ D-Glycerate 2-phosphate in the cytosol. _RXN_15513, encoded by EG11699 or YKL152C or HS09121 or HS10286 or HS10491 or G-3784.
- D-Glycerate 2-phosphate ⇌ Phosphoenolpyruvate + H2O in the cytosol. _2PGADEHYDRAT_RXN, encoded by G-223 or G-203 or G-3282 or G-9181 or AT2G36530 or G-9856 or G-128 or G-9979 or G-11103 or HS01152 or HS10646 or HS03116 or YHR174W or SYNPCC7942_0639 or EG10258.
- H+ + Phosphoenolpyruvate + ADP → Pyruvate + ATP in the cytosol. _PEPDEPHOS_RXN, encoded by G-3769 or G-3768 or G-9182 or G-9933 or G-9971 or HS07088 or HS00906 or SYNPCC7942_0098 or EG10804 or EG10803.
- (4S)-4-hydroxy-2-oxoheptanedioate ⇌ Succinic semialdehyde + Pyruvate in the cytosol. _4_HYDROXY_2_KETOPIMELATE_LYSIS_RXN, encoded by G-2007.
- Pyruvate + L-Aspartate 4-semialdehyde → (2S,4S)-4-hydroxy-2,3,4,5-tetrahydrodipicolinate(2-) + H2O + H+ in the cytosol. _DIHYDRODIPICSYN_RXN, encoded by G-4942 or G-5065 or GM-DAPA or BSU16770 or EG10205.
- (2S,4S)-4-hydroxy-2,3,4,5-tetrahydrodipicolinate(2-) + NADH + H+ → (2S)-2,3,4,5-tetrahydropyridine-2,6-dicarboxylate + NAD+ + H2O in the cytosol. _RXN_14014, encoded by G-5068 or G-4943 or G185E-7022 or EG10206.
- H2O + (2S)-2,3,4,5-tetrahydropyridine-2,6-dicarboxylate + Succinyl-CoA → N-Succinyl-2-L-amino-6-oxoheptanedioate + CoA in the cytosol. _TETHYDPICSUCC_RXN, encoded by EG10207.
- L-Glutamate + N-Succinyl-2-L-amino-6-oxoheptanedioate → 2-Oxoglutarate + N-Succinyl-LL-2,6-diaminoheptanedioate in the cytosol. _SUCCINYLDIAMINOPIMTRANS_RXN, encoded by G-5001 or EG10946 or EG10066.
- L-Glutamate + N-Acetyl-L-glutamate 5-semialdehyde ⇌ N2-Acetyl-L-ornithine + 2-Oxoglutarate in the cytosol. _ACETYLORNTRANSAM_RXN, encoded by G-292 or YOL140W or G-8985 or EG10361 or G6944 or EG10066.
- (+)-threo-isocitric acid + NADP+ ⇌ 2-Oxoglutarate + CO2 + NADPH in the cytosol. _ISOCITDEH_RXN, encoded by EG10489 or G-9207 or G-12551 or AT1G65930 or G-10013 or G185E-7615 or HP0027 or YLR174W or HS06502 or HS00021.
- 3-(Imidazol-4-yl)-2-oxopropyl phosphate + L-Glutamate ⇌ L-Histidinol phosphate + 2-Oxoglutarate in the cytosol. _HISTAMINOTRANS_RXN, encoded by G-212 or G-276 or EG10446.
- L-Glutamate + (S)-3-Methyl-2-oxopentanoate ⇌ L-Isoleucine + 2-Oxoglutarate in the cytosol. _BRANCHED_CHAINAMINOTRANSFERILEU_RXN, encoded by G-9096 or YHR208W or G-9241 or G-9245 or EG10497.
- L-Leucine + 2-Oxoglutarate ⇌ L-Glutamate + 4-Methyl-2-oxopentanoate in the cytosol. _BRANCHED_CHAINAMINOTRANSFERLEU_RXN, encoded by G-9096 or YHR208W or G-9241 or EG11040 or EG10497.
- 4-Methyl-2-oxopentanoate + CoA + NAD+ ⇌ Isovaleryl-CoA + CO2 + NADH in the cytosol. _2KETO_4METHYL_PENTANOATE_DEHYDROG_RXN, encoded by HS11696 or HS11695 or HS11697 or G-9089 or G-9088 or G-9091 or G-9092 or HS01727.
- Isovaleryl-CoA + ETF-Oxidized + H+ ⇌ 3-Methylbut-2-enoyl-CoA + ETF-Reduced in the cytosol. _RXN0_2301, encoded by G-12368 or G-9098 or EG11811.
- 3-Methylbut-2-enoyl-CoA + Bicarbonate + ATP ⇌ 3-Methylglutaconyl-CoA + ADP + Phosphate + H+ in the cytosol. _METHYLCROTONYL_COA_CARBOXYLASE_RXN, encoded by HS01269 or HS05575 or G-12380 or G-12381.
- H2O + 3-Methylglutaconyl-CoA ⇌ (3S)-3-hydroxy-3-methylglutaryl-CoA in the cytosol. _METHYLGLUTACONYL_COA_HYDRATASE_RXN, encoded by HS07490 or G-12377 or G-43710.
- (3S)-3-hydroxy-3-methylglutaryl-CoA → Acetoacetate + Acetyl-CoA in the cytosol. _HYDROXYMETHYLGLUTARYL_COA_LYASE_RXN, encoded by G-9191 or HS04116 or G-12374.
- Succinyl-CoA + Acetoacetate → Succinate + Acetoacetyl-CoA in the cytosol. _RXNI_2, encoded by HP0691 or HP0692 or HS01447.
- Acetoacetyl-CoA + NADPH + H+ → (3R)-3-Hydroxybutanoyl-CoA + NADP+ in the cytosol. _RXN_5901, encoded by G-9969 or G-10357 or G-14621.
- (3R)-3-Hydroxybutanoyl-CoA ⇌ Crotonoyl-CoA + H2O in the cytosol. _3_HYDROXBUTYRYL_COA_DEHYDRATASE_RXN, encoded by G6708.
- Crotonoyl-CoA + CO2 + NADPH → (2S)-2-ethylmalonyl-CoA + NADP+ in the cytosol. _RXN_8957, encoded by G-10363 or G-54993.
- (2S)-2-ethylmalonyl-CoA → (2R)-ethylmalonyl-CoA in the cytosol. _RXN_16391, encoded by G-43891.
- (2R)-ethylmalonyl-CoA → (2S)-methylsuccinyl-CoA in the cytosol. _RXN_8958, encoded by G-43890.
- (2S)-methylsuccinyl-CoA + ETF-Oxidized + H+ → 2-methylfumaroyl-CoA + ETF-Reduced in the cytosol. _RXN_8959, encoded by G-43889.
- 2-methylfumaroyl-CoA + H2O ⇌ L-erythro-3-methylmalyl-CoA in the cytosol. _RXN_8960, encoded by G-10358 or G-12550 or G-15079.
- L-erythro-3-methylmalyl-CoA ⇌ Glyoxylate + Propanoyl-CoA in the cytosol. _RXN_8961, encoded by G-10359 or G-10372 or G-12545 or G-54992.
- (+)-threo-isocitric acid ⇌ Glyoxylate + Succinate in the cytosol. _ISOCIT_CLEAV_RXN, encoded by AT3G21720 or G185E-4594 or EG10022.
- Acetyl-CoA + H2O + Glyoxylate → H+ + L-Malate + CoA in the cytosol. _MALSYN_RXN, encoded by G185E-6032 or AT5G03860 or YNL117W or YIR031C or G-16070 or HS04862 or EG20080 or EG10023.
- Oxaloacetate + NADH + H+ ⇌ L-Malate + NAD+ in the cytosol. _MALATE_DEH_RXN, encoded by G-3283 or G185E-5411 or G-9929 or HS07366 or AT5G09660 or AT1G53240 or AT2G22780 or G-15177 or G-15187 or AT3G47520 or HS00361 or G-17775 or EG10576.
- L-Malate ⇌ Fumarate + H2O in the cytosol. _FUMHYDR_RXN, encoded by HP1325 or G185E-5263 or HS01735 or AT5G50950 or G-17782 or EG10357 or EG10356 or EG11162 or G6903 or EG10358.
- Ammonia + Fumarate → 1-deoxy-1-(N6-lysino)-D-fructose in the cytosol. _ASPARTASE_RXN, encoded by EG10095.
- 1-deoxy-1-(N6-lysino)-D-fructose + L-Citrulline + ATP → H+ + N(omega)-(L-Arginino)succinate + Diphosphate + AMP in the cytosol. _ARGSUCCINSYN_RXN, encoded by G-294 or YOL058W or HS05425.
- N(omega)-(L-Arginino)succinate → L-Arginine + Fumarate in the cytosol. _ARGSUCCINLYA_RXN, encoded by G-295 or YHR018C or HS10034 or EG11223.
- H2O + L-Arginine → Urea + Ornithine in the cytosol. _ARGINASE_RXN, encoded by G-288 or HS04231 or HS01388 or YPL111W or G-9005 or AT4G08900 or G-11434 or G-11435.
- Ornithine + Carbamoyl phosphate ⇌ H+ + L-Citrulline + Phosphate in the cytosol. _ORNCARBAMTRANSFER_RXN, encoded by G-293 or G-185 or G-149 or YJL088W or HS00516 or AT1G75330 or G-17817 or EG10067 or EG10069.
- N2-Acetyl-L-ornithine + H2O ⇌ Ornithine + Acetate in the cytosol. _ACETYLORNDEACET_RXN, encoded by G-298 or EG11286.
- ADP + Acetyl phosphate ⇌ ATP + Acetate in the cytosol. _ACETATEKIN_RXN, encoded by G-103 or G-383 or G-229 or G-154 or G-10260 or GIO2-1257 or STM2468 or STM2469 or G-58764 or EG11809 or EG10027.
- Precorrin 5 + (S)-S-adenosyl-L-methionine + H2O ⇌ Acetate + S-Adenosyl-L-homocysteine + Precorrin 6A + 2 H+ in the cytosol. _R322_RXN, encoded by G-499.
- (S)-S-adenosyl-L-methionine + 2-heptaprenyl-3-methyl-5-hydroxy-6-methoxy-1,4-benzoquinol ⇌ H+ + 2-[(2E,6E,10E,14E,18E,22E)-3,7,11,15,19,23,27-heptamethyloctacosa-2,6,10,14,18,22,26-heptaen-1-yl]-5,6-dimethoxy-3-methylbenzene-1,4-diol + S-Adenosyl-L-homocysteine in the cytosol. _RXN_9229, no gene assigned.
- (S)-S-adenosyl-L-methionine + 2-[(2E,6E,10E,14E,18E,22E)-3,7,11,15,19,23,27-heptamethyloctacosa-2,6,10,14,18,22,26-heptaen-1-yl]-6-methoxybenzene-1,4-diol ⇌ H+ + 2-methoxy-3-methyl-6-all-trans-heptaprenyl-1,4-benzoquinol + S-Adenosyl-L-homocysteine in the cytosol. _RXN_9227, no gene assigned.
- (S)-S-adenosyl-L-methionine + 2-heptaprenyl-6-hydroxyphenol ⇌ H+ + 2-[(2E,6E,10E,14E,18E,22E)-3,7,11,15,19,23,27-heptamethyloctacosa-2,6,10,14,18,22,26-heptaen-1-yl]-6-methoxyphenol + S-Adenosyl-L-homocysteine in the cytosol. _RXN_9225, no gene assigned.
- (S)-S-adenosyl-L-methionine + 2-methoxy-6-[(2E,6E,10E,14E,18E,22E,26E,30E)-3,7,11,15,19,23,27,31,35-nonamethylhexatriaconta-2,6,10,14,18,22,26,30,34-nonaen-1-yl]benzene-1,4-diol ⇌ H+ + 2-methoxy-3-methyl-6-all-trans-nonaprenyl-1,4-benzoquinol + S-Adenosyl-L-homocysteine in the cytosol. _RXN_9242, no gene assigned.
- (S)-S-adenosyl-L-methionine + 3-demethylubiquinol-9 ⇌ H+ + 2,3-dimethoxy-5-methyl-6-[(2E,6E,10E,14E,18E,22E,26E,30E)-3,7,11,15,19,23,27,31,35-nonamethylhexatriaconta-2,6,10,14,18,22,26,30,34-nonaen-1-yl]benzene-1,4-diol + S-Adenosyl-L-homocysteine in the cytosol. _21164_RXN, encoded by G-10586.
- (S)-S-adenosyl-L-methionine + 2-nonaprenyl-6-hydroxyphenol ⇌ H+ + 2-methoxy-6-(all-trans-nonaprenyl)phenol + S-Adenosyl-L-homocysteine in the cytosol. _RXN_9240, no gene assigned.
- (S)-S-adenosyl-L-methionine + 2-decaprenyl-5-hydroxy-6-methoxy-3-methyl-1,4-benzoquinol ⇌ H+ + Q10h2 + S-Adenosyl-L-homocysteine in the cytosol. _RXN_9237, encoded by HS05632 or G-55027.
- (S)-S-adenosyl-L-methionine + 2-[(2E,6E,10E,14E,18E,22E,26E,30E,34E)-3,7,11,15,19,23,27,31,35,39-decamethyltetraconta-2,6,10,14,18,22,26,30,34,38-decaen-1-yl]-6-methoxybenzene-1,4-diol ⇌ H+ + 2-decaprenyl-6-methoxy-3-methyl-1,4-benzoquinol + S-Adenosyl-L-homocysteine in the cytosol. _RXN_9235, encoded by HS03347 or G-55028.
- (S)-S-adenosyl-L-methionine + 2-decaprenyl-6-hydroxyphenol ⇌ H+ + 2-[(2E,6E,10E,14E,18E,22E,26E,30E,34E)-3,7,11,15,19,23,27,31,35,39-decamethyltetraconta-2,6,10,14,18,22,26,30,34,38-decaen-1-yl]-6-methoxyphenol + S-Adenosyl-L-homocysteine in the cytosol. _RXN_9233, encoded by G-55027.
- (S)-S-adenosyl-L-methionine + Malonyl-[acyl-carrier protein] ⇌ Malonyl-[acp] methyl ester + S-Adenosyl-L-homocysteine in the cytosol. _RXN_11475, encoded by EG10119.
- (S)-S-adenosyl-L-methionine + 2-Octaprenyl-6-hydroxyphenol ⇌ H+ + 2-Octaprenyl-6-methoxyphenol + S-Adenosyl-L-homocysteine in the cytosol. _2_OCTAPRENYL_6_OHPHENOL_METHY_RXN, encoded by EG11143.
- 2-Octaprenyl-6-methoxyphenol + O2 + NADPH + H+ → 2-Octaprenyl-6-methoxy-1,4-benzoquinol + H2O + NADP+ in the cytosol. _2_OCTAPRENYL_6_METHOXYPHENOL_HYDROX_RXN, encoded by G-55024 or EG11324.
- (S)-S-adenosyl-L-methionine + 2-Octaprenyl-6-methoxy-1,4-benzoquinol ⇌ H+ + S-Adenosyl-L-homocysteine + 2-Octaprenyl-3-methyl-6-methoxy- 1,4-benzoquinol in the cytosol. _2_OCTAPRENYL_METHOXY_BENZOQ_METH_RXN, encoded by EG11473.
- (S)-S-adenosyl-L-methionine + 2-Octaprenyl-3-methyl-5-hydroxy-6-methoxy-1,4-benzoquinol ⇌ H+ + Ubiquinol-8 + S-Adenosyl-L-homocysteine in the cytosol. _DHHB_METHYLTRANSFER_RXN, encoded by EG11143.
- (S)-S-adenosyl-L-methionine + NNXVOJHDIACVHI-DLNMIVMTSA-H ⇌ Precorrin 8 + S-Adenosyl-L-homocysteine + 2 H+ in the cytosol. _RXN_13826, encoded by G-489.
- (S)-S-adenosyl-L-methionine + Precorrin 6B + H+ ⇌ NNXVOJHDIACVHI-DLNMIVMTSA-H + S-Adenosyl-L-homocysteine + CO2 in the cytosol. _RXN_13824, encoded by G-489.
- (S)-S-adenosyl-L-methionine + 3,3',3'',3'''-[(12S,13S)-3,8,13,17-tetrakis(carboxymethyl)-13-methyl-5,10,12,13,20,24-hexahydroporphyrin-2,7,12,18-tetrayl]tetrapropanoic acid ⇌ S-Adenosyl-L-homocysteine + Dihydrosirohydrochlorin in the cytosol. _RXN_8675, encoded by G-508 or STM3477 or G-9411 or G3O-32035 or EG10188.
- (S)-S-adenosyl-L-methionine + Precorrin 4 ⇌ Precorrin 5 + S-Adenosyl-L-homocysteine + H+ in the cytosol. _211133_RXN, encoded by G-498.
- (S)-S-adenosyl-L-methionine + Precorrin 3B ⇌ 2 H+ + Precorrin 4 + S-Adenosyl-L-homocysteine in the cytosol. _211131_RXN, encoded by G-497.
- (S)-S-adenosyl-L-methionine + Dihydrosirohydrochlorin ⇌ H+ + S-Adenosyl-L-homocysteine + Precorrin 3 A in the cytosol. _211130_RXN, encoded by G-509.
- (S)-S-adenosyl-L-methionine + Uroporphyrinogen III ⇌ H+ + S-Adenosyl-L-homocysteine + 3,3',3'',3'''-[(12S,13S)-3,8,13,17-tetrakis(carboxymethyl)-13-methyl-5,10,12,13,20,24-hexahydroporphyrin-2,7,12,18-tetrayl]tetrapropanoic acid in the cytosol. _UROPORIIIMETHYLTRANSA_RXN, encoded by G-508 or G-9411 or STM3477 or G3O-32035 or EG10188.
- (S)-S-adenosyl-L-methionine + a cis,cis-delta19-37-C56:2-[acp] + H2O ⇌ a cis-delta19-37-hydroxy-38-methyl-C57:1-[acp] + S-Adenosyl-L-homocysteine + H+ in the cytosol. _RXN1G_2527, encoded by G185E-4785.
- (S)-S-adenosyl-L-methionine + a trans-delta18-37-hydroxy-20,38-dimethyl-C58:1-[acp] ⇌ a trans-delta18-37-methoxy-20,38-dimethyl-C58:1-[acp] + S-Adenosyl-L-homocysteine + H+ in the cytosol. _RXN_15342, encoded by G185E-4786.
- (S)-S-adenosyl-L-methionine + a cis-delta19-37-hydroxy-38-methyl-C57:1-[acp] ⇌ a cis-delta19-37-methoxy-38-methyl-C57:1-[acp] + S-Adenosyl-L-homocysteine + H+ in the cytosol. _RXN_15340, encoded by G185E-4786.
- (S)-S-adenosyl-L-methionine + a cis-delta21-39-hydroxy-40-methyl-C59:1-[acp] ⇌ a trans-delta20-39-hydroxy-40-methyl-C60:1-[acp] + S-Adenosyl-L-homocysteine + H+ in the cytosol. _RXN1G_3660, encoded by G185E-4788.
- (S)-S-adenosyl-L-methionine + a cis-delta21-39-oxo-40-methyl-C59:1-[acp] ⇌ a cis-keto-C60-meroacyl-[acp] + S-Adenosyl-L-homocysteine + H+ in the cytosol. _RXN1G_3641, encoded by G185E-4787.
- (S)-S-adenosyl-L-methionine + a cis,cis-delta21,39-C58:2-[acp] + H2O ⇌ a cis-delta21-39-hydroxy-40-methyl-C59:1-[acp] + S-Adenosyl-L-homocysteine + H+ in the cytosol. _RXN1G_3613, encoded by G185E-4785.
- (S)-S-adenosyl-L-methionine + a trans-delta18-37-methoxy-20,38-dimethyl-C58:1-[acp] ⇌ a trans-methoxy-C60-meroacyl-[acp] + S-Adenosyl-L-homocysteine + H+ in the cytosol. _RXN1G_3256, encoded by G185E-4635.
- (S)-S-adenosyl-L-methionine + a cis-delta19-37-hydroxy-38-methyl-C57:1-[acp] ⇌ a trans-delta18-37-hydroxy-20,38-dimethyl-C58:1-[acp] + S-Adenosyl-L-homocysteine + H+ in the cytosol. _RXN1G_3232, encoded by G185E-4788.
- (S)-S-adenosyl-L-methionine + a cis-delta19-37-methoxy-38-methyl-C57:1-[acp] ⇌ a cis-methoxy-C59-meroacyl-[acp] + S-Adenosyl-L-homocysteine + H+ in the cytosol. _RXN1G_2544, encoded by G185E-4787.
- 2 (S)-S-adenosyl-L-methionine + a cis,cis-delta19,31-C50:2-[acp] ⇌ 2 S-Adenosyl-L-homocysteine + 2 H+ + a C52-alpha-meroacyl-[acp] in the cytosol. _RXN1G_45, encoded by G185E-4787 or G185E-4597.
- (S)-S-adenosyl-L-methionine + Demethylated-methyl-acceptors ⇌ S-Adenosyl-L-homocysteine + Methylated-methyl-acceptors + H+ in the cytosol. _RXN_7605, no gene assigned.
- S-Adenosyl-L-homocysteine + H2O ⇌ L-Homocysteine + Adenosine in the cytosol. _ADENOSYLHOMOCYSTEINASE_RXN, encoded by G-6562 or HS02273.
- Adenosine + H2O + H+ → Inosine + Ammonia in the cytosol. _ADENODEAMIN_RXN, encoded by HS02191 or EG10030.
- Inosine + Phosphate ⇌ Hypoxanthine + Alpha-D-Ribose 1-phosphate in the cytosol. _INOPHOSPHOR_RXN, encoded by HS02151 or G85 or EG10222 or EG12159.
- Hypoxanthine + 5-Phospho-alpha-D-ribose 1-diphosphate → IMP + Diphosphate in the cytosol. _HYPOXANPRIBOSYLTRAN_RXN, encoded by HS09275 or AT1G71750 or G-12186 or YDR399W or EG20098 or EG10414.
- 1-deoxy-1-(N6-lysino)-D-fructose + IMP + GTP → 2 H+ + N6-(1,2-Dicarboxyethyl)-AMP + Phosphate + GDP in the cytosol. _ADENYLOSUCCINATE_SYNTHASE_RXN, encoded by YNL220W or AT3G57610 or EG10790.
- N6-(1,2-Dicarboxyethyl)-AMP → Fumarate + AMP in the cytosol. _AMPSYN_RXN, encoded by YLR359W or HS02059 or G-34506 or EG11314.
- 4-(beta-D-ribofuranosyl)-N-succinylaminobenzene 5'-phosphate ⇌ (1S)-1-(4-aminophenyl)-1,4-anhydro-5-O-phosphonato-D-ribitol + Fumarate in the cytosol. _RXN_15742, encoded by G-34506.
- (1S)-1-(4-aminophenyl)-1,4-anhydro-5-O-phosphonato-D-ribitol + CPD-16954 → CPD-16955 + Diphosphate in the cytosol. _RXN_15734, encoded by G-11141.
- CPD-16955 + A(H2) ⇌ CPD-10767 + A in the cytosol. _RXN_10010, no gene assigned.
- D-Gluconate + A → 2-Dehydro-D-gluconate + A(H2) in the cytosol. _GLUCONATE_2_DEHYDROGENASE_RXN, encoded by G-15999 or G-15998 or G-15997 or G-15994 or G-15995 or G-15996.
- 2-Dehydro-D-gluconate + ATP → H+ + 6-Phospho-2-dehydro-D-gluconate + ADP in the cytosol. _DEHYDOGLUCONOKINASE_RXN, no gene assigned.
- 6-Phospho-2-dehydro-D-gluconate + NADH + H+ → 6-Phospho-D-gluconate + NAD+ in the cytosol. _11143_RXN, no gene assigned.
- 6-Phospho-D-gluconate + NAD+ → D-Ribulose 5-phosphate + CO2 + NADH in the cytosol. _6PGLUCONDEHYDROG_RXN, no gene assigned.
- D-Ribose 5-phosphate ⇌ D-Ribulose 5-phosphate in the cytosol. _RIB5PISOM_RXN, encoded by G-395 or EG11827 or EG11443.
- D-Ribulose 5-phosphate + ATP ⇌ H+ + D-Ribulose 1,5-bisphosphate + ADP in the cytosol. _PHOSPHORIBULOKINASE_RXN, encoded by G-396 or AT1G32060.
- CO2 + D-Ribulose 1,5-bisphosphate + H2O → 2 3-Phospho-D-glycerate + 2 H+ in the cytosol. _RIBULOSE_BISPHOSPHATE_CARBOXYLASE_RXN, encoded by G-526 or G-527 or G-10107 or G-10114 or AT5G38430 or AT1G67090 or AT5G38410 or ATCG00490 or AT5G38420. Closed in the default model.
- 3-Phospho-D-glycerate + NAD+ ⇌ H+ + 3-Phosphohydroxypyruvate + NADH in the cytosol. _PGLYCDEHYDROG_RXN, encoded by G-7941 or AT1G17745 or HS01776 or G-58360 or EG10944.
- L-Glutamate + 3-Phosphohydroxypyruvate ⇌ O-Phospho-L-serine + 2-Oxoglutarate in the cytosol. _PSERTRANSAM_RXN, encoded by G-7964 or AT4G35630 or G-12236 or G-12235 or HS05946 or G-58361 or EG10946.
- H+ + 2-Oxoglutarate → Succinic semialdehyde + CO2 in the cytosol. _RXN_7774, encoded by G-10533 or G-14847.
- Succinic semialdehyde + NADP+ + H2O → Succinate + NADPH + 2 H+ in the cytosol. _SUCCSEMIALDDEHYDROG_RXN, encoded by G185E-4354 or G-12089 or G-14848 or G-14940 or EG11329.
- Propanoyl-CoA + Succinate ⇌ CH3-CH2-COO(-) + Succinyl-CoA in the cytosol. _RXN0_268, encoded by G-17807 or G7517.
- CoA + CH3-CH2-COO(-) + ATP → Propanoyl-CoA + Diphosphate + AMP in the cytosol. _PROPIONATE__COA_LIGASE_RXN, encoded by G-478 or G-10393 or G6200 or EG11448. Closed in the default model.
- CO2 + Propanoyl-CoA + H+ + 2 Reduced ferredoxin → 2-Oxobutanoate + CoA + 2 Oxidized ferredoxin in the cytosol. _2_OXOBUTYRATE_SYNTHASE_RXN, encoded by G-9244.
- H+ + Pyruvate + 2-Oxobutanoate ⇌ (S)-2-Aceto-2-hydroxybutanoate + CO2 in the cytosol. _ACETOOHBUTSYN_RXN, encoded by G-9238 or G-9236 or G-34518 or G-34519 or EG10501 or G8221 or EG10502 or EG10494 or EG10499 or EG10500.
- H+ + (S)-2-Aceto-2-hydroxybutanoate + NADPH → (R)-2,3-Dihydroxy-3-methylpentanoate + NADP+ in the cytosol. _ACETOOHBUTREDUCTOISOM_RXN, encoded by G-34522 or EG10495.
- (R)-2,3-Dihydroxy-3-methylpentanoate → (S)-3-Methyl-2-oxopentanoate + H2O in the cytosol. _DIHYDROXYMETVALDEHYDRAT_RXN, encoded by G-9240 or G-9250 or G-34523 or EG10496.
- (S)-2-Aceto-2-hydroxybutanoate + NADH + H+ → (R)-2,3-Dihydroxy-3-methylpentanoate + NAD+ in the cytosol. _RXN_16062, encoded by G-9239 or G-9251.
- CO2 + H+ + 2 Reduced ferredoxin + Succinyl-CoA ⇌ 2-Oxoglutarate + CoA + 2 Oxidized ferredoxin in the cytosol. _2_OXOGLUTARATE_SYNTHASE_RXN, encoded by HP0591 or HP0590 or HP0589 or HP0588 or G-9205 or G-9204 or G-9742 or G-9741 or G-9740 or G-9739 or G185E-6687 or G185E-6686 or G-9244.
- (2S,3S)-2-amino-3-methylbutanedioate + 2-Oxoglutarate ⇌ L-Glutamate + (2S)-2-methyl-3-oxobutanedioic acid in the cytosol. _RXN_7751, no gene assigned.
- L-Glutamate + Acetyl-CoA → H+ + N-Acetyl-L-glutamate + CoA in the cytosol. _N_ACETYLTRANSFER_RXN, encoded by G-289 or YJL071W or G18NG-12357 or YMR062C or EG10063.
- N-Acetyl-L-glutamate + ATP ⇌ N-Acetyl-L-glutamyl 5-phosphate + ADP in the cytosol. _ACETYLGLUTKIN_RXN, encoded by G-290 or YER069W or EG10064.
- H+ + N-Acetyl-L-glutamyl 5-phosphate + NADPH ⇌ N-Acetyl-L-glutamate 5-semialdehyde + NADP+ + Phosphate in the cytosol. _N_ACETYLGLUTPREDUCT_RXN, encoded by G-291 or YER069W or EG10065.
- L-Glutamate + N2-Acetyl-L-ornithine → N-Acetyl-L-glutamate + Ornithine in the cytosol. _GLUTAMATE_N_ACETYLTRANSFERASE_RXN, encoded by G-289 or YMR062C.
- Ornithine → L-Proline + Ammonia in the cytosol. _ORNITHINE_CYCLODEAMINASE_RXN, encoded by G-44138 or G-9007.
- TRNA(Pro) + L-Proline + ATP ⇌ L-Prolyl-tRNA(Pro) + Diphosphate + AMP in the cytosol. _PROLINE__TRNA_LIGASE_RXN, encoded by EG10770.
- L-Proline → (2R)-pyrrolidine-2-carboxylic acid in the cytosol. _PROLINE_RACEMASE_RXN, encoded by G-9587.
- (2R)-pyrrolidine-2-carboxylic acid + a PrdC protein with thiol/selenol residues ⇌ 5-Aminopentanoate + a PrdC protein with a selenide-sulfide bridge in the cytosol. _12141_RXN, encoded by G-88 or G-320.
- 0.000475423 L-Alanine + 0.000225199 L-Arginine + 0.000236767 L-Asparagine + 0.000279267 1-deoxy-1-(N6-lysino)-D-fructose + 4.5895e-05 L-Cysteine + 0.000416293 L-Glutamate + 0.000178292 L-Glutamine + 9.11846e-05 L-Histidine + 0.000469657 Glycine + 0.00024788 L-Isoleucine + 0.000364381 L-Leucine + 0.000263043 L-Lysine + 0.000183731 L-Phenylalanine + 0.000206267 L-Proline + 0.000221448 L-Serine + 0.000253423 L-Threonine + 7.34606e-05 L-Tryptophan + 0.000130224 L-Tyrosine + 0.000350543 L-Valine → Amino_Acids in the cytosol. _BM_Amino_Acids, no gene assigned.
- 0.73224 Amino_Acids + 0.73224 FAME + 0.73224 Phospholipids + 0.73224 Intracellular_Metabolites + 0.73224 Cofactors + 0.73224 Peptidoglycan + 0.73224 RNA + 0.73224 DNA + 0.73224 Ectoine + 0.73224 Carbohydrates + 0.0063 ATP + 0.0063 H2O + 0.001 NADPH + 0.002 NADH → biomass + 0.0063 ADP + 0.0063 Phosphate + 0.00772769 H+ + 0.001 NADP+ + 0.002 NAD+ in the cytosol. _BIOMASS, no gene assigned.
- Ornithine + 2-Oxoglutarate ⇌ L-Glutamate + L-Glutamate 5-semialdehyde in the cytosol. _ORNITHINE_GLU_AMINOTRANSFERASE_RXN, encoded by G-277 or G-5882 or HS00832 or YLR438W or G-8985 or G-14643 or AT5G46180.
- H2O + N-Formimidoyl-L-glutamate ⇌ L-Glutamate + Formamide in the cytosol. _FORMIMINOGLUTAMASE_RXN, encoded by G-305.
- L-Aspartate 4-semialdehyde + L-Glutamate → L-2,4-Diaminobutanoate + 2-Oxoglutarate in the cytosol. _R101_RXN, encoded by G-130 or G-18 or G-11721 or G-11911 or G-12135 or G-58273.
- 2-Oxoglutarate + Aminated-Amine-Donors ⇌ L-Glutamate + Deaminated-Amine-Donors in the cytosol. _RXN_12912, no gene assigned.
- Glyoxylate + L-Glutamate → Glycine + 2-Oxoglutarate in the cytosol. _GLYCINE_AMINOTRANSFERASE_RXN, encoded by AGT1 or AT1G23310 or AT1G70580.
- 2-Oxoglutarate + CoA + NAD+ → Succinyl-CoA + CO2 + NADH in the cytosol. _2OXOGLUTARATEDEH_RXN, encoded by EG10979 or EG10980 or EG10543 or HS01727 or HS04324 or HS02832 or SYNPCC7942_1198.
- L-Homoserine + Succinyl-CoA → O-Succinyl-L-homoserine + CoA in the cytosol. _HOMSUCTRAN_RXN, encoded by EG10581.
- O-Succinyl-L-homoserine + L-Cysteine → L-Cystathionine + Succinate + H+ in the cytosol. _O_SUCCHOMOSERLYASE_RXN, encoded by HP0106 or YJR130C or EG10582.
- L-Cystathionine ⇌ 2amac + L-Homocysteine in the cytosol. _RXN_15131, no gene assigned.
- 2amac ⇌ 2-iminiopropanoate in the cytosol. _RXN_15124, encoded by G-6543 or HS05952 or HS06616 or EG10990 or G7624 or EG10930 or EG11623 or AT4G23600 or G-7984 or HS04050 or G7622 or EG10193 or EG10192 or EG11005 or G-17745 or EG10249 or G-7983 or HS06422 or G-11453 or G-12196 or G-12230 or EG10564 or EG10583 or G7038 or YGL184C or G-58293 or YFR055W or AT3G57050.
- 2-iminiopropanoate + H2O → Pyruvate + Ammonia in the cytosol. _RXN_15127, encoded by STM4458.
- Pyruvate + NADH + H+ → D-Lactate + NAD+ in the cytosol. _DLACTDEHYDROGNAD_RXN, encoded by G-6662 or G-9945 or G-11851 or GIO2-1460 or G592.
- Pyruvate + CoA → Formate + Acetyl-CoA in the cytosol. _PYRUVFORMLY_RXN, encoded by G-9371 or G-9974 or G-15453 or EG10701 or G7627.
- Acetyl-CoA + H2O + Oxaloacetate → Citrate + CoA + H+ in the cytosol. _CITSYN_RXN, encoded by HP0026 or G185E-5050 or HS00768 or G-12149 or AT2G44350 or G-12552 or G-15977 or YPR001W or EG10402.
- Citrate ⇌ Cis-Aconitate + H2O in the cytosol. _ACONITATEDEHYDR_RXN, encoded by G185E-5659 or G-10385 or G-10384 or G-12154 or AT4G35830 or HS02077 or HS04597 or YLR304C or EG12316 or EG11325.
- Cis-Aconitate + H2O ⇌ (+)-threo-isocitric acid in the cytosol. _ACONITATEHYDR_RXN, encoded by G185E-5659 or AT4G35830 or HS04597 or HS02077 or YLR304C or EG12316 or EG11325.
- 1e-06 D-Ribose 5-phosphate + 1e-06 1,6-di-O-phosphono-beta-D-fructofuranose + 3e-06 Beta-D-Fructose 6-phosphate + 3e-06 Glyceraldehyde 3-phosphate + 1.5e-07 6-Phospho-D-gluconate + 3e-09 2-Dehydro-3-deoxy-D-gluconate 6-phosphate + 6e-06 3-Phospho-D-glycerate + 5e-06 Phosphoenolpyruvate + 1.5e-05 Pyruvate + 1e-07 Acetyl-CoA + 2e-06 Succinate + 4e-06 L-Malate + 1e-06 Fumarate + 1e-06 Citrate + 1e-06 (R)-Glycerate + 2.9e-05 Diphosphate → Intracellular_Metabolites in the cytosol. _BM_Intracellular_Metabolites, no gene assigned.
- Phosphate + Acetyl-CoA ⇌ Acetyl phosphate + CoA in the cytosol. _PHOSACETYLTRANS_RXN, encoded by G-102 or G-357 or G-228 or G-153 or G-2721 or G-9946 or G-10258 or G-12228 or STM2047 or GIO2-991 or EG20173 or G7288.
- 2-sulfoacetaldehyde + Phosphate ⇌ H+ + Acetyl phosphate + Sulfite in the cytosol. _RXN_2364, encoded by XSC or G-2681 or G-2722 or G-2724 or G-12229.
- 3'-Phosphoadenylyl sulfate + Reduced thioredoxin ⇌ Adenosine 3',5'-bisphosphate + Oxidized thioredoxin + 2 H+ + Sulfite in the cytosol. _1848_RXN, encoded by YPR167C or EG10189.
- Adenosine 3',5'-bisphosphate + H2O → Phosphate + AMP in the cytosol. _325_BISPHOSPHATE_NUCLEOTIDASE_RXN, encoded by EG10043.
- Oxidized thioredoxin + NADPH + H+ → Reduced thioredoxin + NADP+ in the cytosol. _THIOREDOXIN_REDUCT_NADPH_RXN, encoded by G-195 or G-11627 or EG11032.
- CDP + Reduced thioredoxin → DCDP + Oxidized thioredoxin + H2O in the cytosol. _CDPREDUCT_RXN, encoded by G-12120 or G-12124 or G-12125 or HS10398 or HS09541 or AT3G23580 or AT2G21790 or YER070W or YGR180C or YJL026W or EG10661 or EG10660.
- DCDP + ATP ⇌ DCTP + ADP in the cytosol. _DCDPKIN_RXN, encoded by HS04463 or HS00300 or AT4G09320 or YKL067W or EG10650 or EG10032.
- H+ + H2O + DCTP → Ammonia + DUTP in the cytosol. _DCTP_DEAM_RXN, encoded by G-12116 or EG11418.
- DUTP + H2O → H+ + DUMP + Diphosphate in the cytosol. _DUTP_PYROP_RXN, encoded by G-12118 or HS05235 or AT3G46940 or G7164 or EG10251.
- DUMP + 5,10-Methylenetetrahydrofolate → 7,8-Dihydrofolate + DTMP in the cytosol. _THYMIDYLATESYN_RXN, encoded by G-15526 or G-7081 or G-11142 or G185E-7013 or HS11096 or EG11002.
- 7,8-Dihydrofolate + NADPH + H+ → 5,6,7,8-Tetrahydrofolate + NADP+ in the cytosol. _DIHYDROFOLATEREDUCT_RXN, encoded by G-215 or G-7081 or G-15526 or HS17108 or HS09699 or G6862 or EG10326.
- Glycine + 5,10-Methylenetetrahydrofolate + H2O ⇌ L-Serine + 5,6,7,8-Tetrahydrofolate in the cytosol. _GLYOHMETRANS_RXN, encoded by G-162 or G-3267 or G-3321 or G-6541 or YBR263W or YLR058C or AT4G37930 or HS00049 or HS01069 or EG10408.
- Glyoxylate + L-Serine ⇌ Hydroxypyruvate + Glycine in the cytosol. _SERINE__GLYOXYLATE_AMINOTRANSFERASE_RXN, encoded by G-3301 or G-3286.
- Glycine + NAD+ + 5,6,7,8-Tetrahydrofolate → Ammonia + CO2 + 5,10-Methylenetetrahydrofolate + NADH in the cytosol. _GCVMULTI_RXN, encoded by EG10543 or EG11810 or EG10371 or EG11442 or G-9891 or G-9892 or G-9893 or G-9894 or AT2G35370 or AT2G35120 or HS06771 or HS07223 or HS00622 or HS01727. Closed in the default model.
- 5,10-Methylenetetrahydrofolate + H+ + NADH ⇌ 5-Methyltetrahydrofolate + NAD+ in the cytosol. _15120_RXN, encoded by AT3G59970 or AT2G44160 or G-34525 or G-34526 or G-34527 or G-34524 or G-34521 or G-34520 or EG10585.
- 5-Methyltetrahydrofolate + L-Homocysteine → L-Methionine + 5,6,7,8-Tetrahydrofolate in the cytosol. _HOMOCYSMETB12_RXN, encoded by G-80661 or G-80662 or G-80663 or G-7001 or G18NG-11090 or HS04076 or G-58242 or EG10587.